Nitrotoluene degradation in Eggerthella sp. CAG:368 (metagenomic species pangenome msp_1125)
Subsystem of Gut microbiome atlas model msp_1125, a genome-scale metabolic model of Eggerthella sp. CAG:368 (metagenomic species pangenome msp_1125). It holds 3 reactions.
The model file names no subsystems; reactions are grouped by the subsystem or pathway that their identifiers have in BiGG, VMH, KEGG or MetaCyc, so a group may be only a fragment of its pathway.

1. rxn07804, EC 1.-.-.-
   2 NADPH + 2 H+ + Trinitrotoluene -> H2O + 2 NADP + 4-Hydroxylamino-2,6-dinitrotoluene  (cytosol)

2. rxn07807, EC 1.-.-.-
   2 NADH + 2 H+ + Trinitrotoluene -> H2O + 2 NAD + 4-Hydroxylamino-2,6-dinitrotoluene  (cytosol)

3. rxn07832, EC 1.-.-.-
   2 NADH + 2 H+ + Trinitrotoluene <-> H2O + 2 NAD + 2-Hydroxylamino-4,6-dinitrotoluene  (cytosol)